One subsystem of Path2Models BMID000000142239, a genome-scale metabolic model of Prevotella dentalis (strain ATCC 49559 / DSM 3688 / JCM 13448 / NCTC 12043 / ES 2772): 1 reaction and 1 gene.
The model assigns no subsystems; reactions are grouped by the KEGG pathway of their KEGG reaction, so a group may be only a fragment of its pathway. Arrows are two-way because the pipeline did not curate directions.

reaction | equation | compartment | EC | gene rule | PMID
UDP-glucose:NAD+ 6-oxidoreductase | H2O + UDP-D-glucose(2-) + 2 NAD(+) <-> 3 H(+) + 2 NADH(2-) + UDP-alpha-D-glucuronate(3-) | intracellular | 1.1.1.22 | Prede_1978 | -

Subsystem: Ascorbate and aldarate metabolism